Pathway: Biotin metabolism - Enterobacter sp. YSU
KEGG pathway enty00780
Organism: Enterobacter sp. YSU (Prokaryotes > Bacteria > Enterobacteria > Enterobacter)
Projected from a reference pathway through KEGG orthologs, so not all of it need apply to this organism.
Only part of this genome's gene assignments is listed here.
Class: Metabolism > Metabolism of cofactors and vitamins

Pimeloyl-ACP biosynthesis, BioC-BioH pathway, malonyl-ACP => pimeloyl-ACP (module M00572, complete in this genome)
Step 1: Malonyl-[acyl-carrier protein] => Malonyl-[acp] methyl ester. S-Adenosyl-L-methionine + Malonyl-[acyl-carrier protein] <=> S-Adenosyl-L-homocysteine + Malonyl-[acp] methyl ester (R09543, EC 2.1.1.197). Catalysed by malonyl-CoA O-methyltransferase: bioC (H2Z33_00975).
Step 2: Malonyl-[acp] methyl ester => 3-Ketoglutaryl-[acp] methyl ester. Malonyl-[acp] methyl ester + Malonyl-[acyl-carrier protein] <=> 3-Ketoglutaryl-[acp] methyl ester + CO2 + Acyl-carrier protein (R10115, EC 2.3.1.41). Catalysed by 3-oxoacyl-[acyl-carrier-protein] synthase I: H2Z33_09615.
Step 3: 3-Ketoglutaryl-[acp] methyl ester => 3-Hydroxyglutaryl-[acp] methyl ester. Reaction R10116.
Step 4: 3-Hydroxyglutaryl-[acp] methyl ester => Enoylglutaryl-[acp] methyl ester. 3-Hydroxyglutaryl-[acp] methyl ester <=> Enoylglutaryl-[acp] methyl ester + H2O (R10117, EC 4.2.1.59). Catalysed by 3-hydroxyacyl-[acyl-carrier-protein] dehydratase: fabZ (H2Z33_03840).
Step 5: Enoylglutaryl-[acp] methyl ester => Glutaryl-[acp] methyl ester. Enoylglutaryl-[acp] methyl ester + NADPH + H+ <=> Glutaryl-[acp] methyl ester + NADP+ (R10118, EC 1.3.1.10). Catalysed by enoyl-[acyl-carrier protein] reductase I: fabI (H2Z33_18800).
Step 6: Glutaryl-[acp] methyl ester => 3-Ketopimeloyl-[acp] methyl ester. Glutaryl-[acp] methyl ester + Malonyl-[acyl-carrier protein] <=> 3-Ketopimeloyl-[acp] methyl ester + CO2 + Acyl-carrier protein (R10119, EC 2.3.1.41). Catalysed by 3-oxoacyl-[acyl-carrier-protein] synthase I: H2Z33_09615.
Step 7: 3-Ketopimeloyl-[acp] methyl ester => 3-Hydroxypimeloyl-[acp] methyl ester. Reaction R10120.
Step 8: 3-Hydroxypimeloyl-[acp] methyl ester => Enoylpimeloyl-[acp] methyl ester. 3-Hydroxypimeloyl-[acp] methyl ester <=> Enoylpimeloyl-[acp] methyl ester + H2O (R10121, EC 4.2.1.59). Catalysed by 3-hydroxyacyl-[acyl-carrier-protein] dehydratase: fabZ.
Step 9: Enoylpimeloyl-[acp] methyl ester => Pimeloyl-[acyl-carrier protein] methyl ester. Enoylpimeloyl-[acp] methyl ester + NADPH + H+ <=> Pimeloyl-[acyl-carrier protein] methyl ester + NADP+ (R10122, EC 1.3.1.10). Catalysed by enoyl-[acyl-carrier protein] reductase I: fabI.
Step 10: Pimeloyl-[acyl-carrier protein] methyl ester => Pimeloyl-[acyl-carrier protein]. Pimeloyl-[acyl-carrier protein] methyl ester + H2O <=> Pimeloyl-[acyl-carrier protein] + Methanol (R09725, EC 3.1.1.85). Catalysed by pimeloyl-[acyl-carrier protein] methyl ester esterase: bioH (H2Z33_09955).

Biotin biosynthesis, pimeloyl-ACP/CoA => biotin (module M00123, complete in this genome)
Step 1: Pimeloyl-[acyl-carrier protein] => 8-Amino-7-oxononanoate. Pimeloyl-[acyl-carrier protein] + L-Alanine <=> 8-Amino-7-oxononanoate + Acyl-carrier protein + CO2 (R10124, EC 2.3.1.47). Catalysed by 8-amino-7-oxononanoate synthase: bioF (H2Z33_00980).
Step 2: New starting compound: Pimeloyl-CoA => 8-Amino-7-oxononanoate. Pimeloyl-CoA + L-Alanine <=> 8-Amino-7-oxononanoate + CoA + CO2 (R03210, EC 2.3.1.47). Catalysed by 8-amino-7-oxononanoate synthase: bioF.
Step 3: 8-Amino-7-oxononanoate => 7,8-Diaminononanoate. S-Adenosyl-L-methionine + 8-Amino-7-oxononanoate <=> S-Adenosyl-4-methylthio-2-oxobutanoate + 7,8-Diaminononanoate (R03231, EC 2.6.1.62). Catalysed by adenosylmethionine---8-amino-7-oxononanoate aminotransferase: bioA (H2Z33_00990).
Step 4: 7,8-Diaminononanoate => Dethiobiotin. ATP + 7,8-Diaminononanoate + CO2 <=> ADP + Orthophosphate + Dethiobiotin (R03182, EC 6.3.3.3). Catalysed by dethiobiotin synthetase: bioD (H2Z33_00970), bioD (H2Z33_20565).
Step 5: Dethiobiotin => Biotin. Dethiobiotin + Sulfur donor + 2 S-Adenosyl-L-methionine + 2 e- + 2 H+ <=> Biotin + 2 L-Methionine + 2 5'-Deoxyadenosine (R01078, EC 2.8.1.6). Catalysed by biotin synthase: bioB (H2Z33_00985).

Further reactions
* 8-Amino-7-(carboxyamino)nonanoate => Dethiobiotin. 8-Amino-7-(carboxyamino)nonanoate + ATP <=> Dethiobiotin + ADP + Orthophosphate (R12934, EC 6.3.3.3). Catalysed by dethiobiotin synthetase: bioD.
* Biotin => Biotinyl-5'-AMP. ATP + Biotin <=> Diphosphate + Biotinyl-5'-AMP (R01074, EC 6.3.4.15). Catalysed by BirA family transcriptional regulator, biotin operon repressor / biotin---[acetyl-CoA-carboxylase] ligase: birA (H2Z33_09355).
* Biotinyl-5'-AMP => Holo-[carboxylase]. Biotinyl-5'-AMP + Apo-[carboxylase] <=> AMP + Holo-[carboxylase] (R05145, EC 6.3.4.15). Catalysed by BirA family transcriptional regulator, biotin operon repressor / biotin---[acetyl-CoA-carboxylase] ligase: birA.
* Biotin sulfoxide => Biotin. Biotin sulfoxide + NADPH + H+ <=> Biotin + NADP+ + H2O (R10127, EC 1.-.-.-). Catalysed by biotin/methionine sulfoxide reductase: H2Z33_06620.

Modules complete in this genome
* Biotin biosynthesis, pimeloyl-ACP/CoA => biotin (M00123)
* Pimeloyl-ACP biosynthesis, BioC-BioH pathway, malonyl-ACP => pimeloyl-ACP (M00572)
